Microcystis_aeruginosa_SPC_777_net_KBase_model (jackmeersman/ComputationalBiologyResearch): Lysine degradation
Organism: Microcystis aeruginosa
3 reactions and 3 genes.
The model file names no subsystems; reactions are grouped by the subsystem or pathway that their identifiers have in BiGG, VMH, KEGG or MetaCyc, so a group may be only a fragment of its pathway.

1. 6-Amino-2-oxohexanoate cyclation
   2-Oxo-6-aminocaproate -> H2O + H+ + delta1-Piperideine-2-carboxylate  (cytosol_0)
   Genes: unknown gene

2. Butanoyl-CoA:(acceptor) 2,3-oxidoreductase, EC 1.3.1.44, 1.3.8.1
   NADH + H+ + Crotonyl-CoA -> NAD + Butyryl-CoA  (cytosol_0)
   Genes: kb|g.32213.CDS.5856 or kb|g.32213.CDS.5755

3. N2 D 1 carboxylethyl L lysine NADP oxidoreductase L lysine forming, EC 1.5.1.16
   H2O + NADP + Lysopine <-> NADPH + Pyruvate + L-Lysine + H+  (cytosol_0)
   Genes: kb|g.32213.CDS.1850